Pathway: Steroid degradation - Dyella sp. M7H15-1
KEGG pathway dye00984
Organism: Dyella sp. M7H15-1 (Prokaryotes > Bacteria > other Gammaproteobacteria > Dyella)
Projected from a reference pathway through KEGG orthologs, so not all of it need apply to this organism.
Class: Metabolism > Xenobiotics biodegradation and metabolism

[Reactions]
  Cholesterol => Cholest-4-en-3-one. Cholesterol + Oxygen <=> Cholest-4-en-3-one + Hydrogen peroxide (R01459, EC 1.1.3.6). Catalysed by cholesterol oxidase: EO087_09985.
  3-[(3aS,4S,5R,7aS)-5-Hydroxy-7a-methyl-1-oxooctahydro-1H-inden-4-yl]-3-oxopropanoyl-CoA => Acetyl-CoA + (3aS,4S,5R,7aS)-5-Hydroxy-7a-methyl-1-oxooctahydro-1H-indene-4-carboxyl-CoA. 3-[(3aS,4S,5R,7aS)-5-Hydroxy-7a-methyl-1-oxooctahydro-1H-inden-4-yl]-3-oxopropanoyl-CoA + CoA <=> (3aS,4S,5R,7aS)-5-Hydroxy-7a-methyl-1-oxooctahydro-1H-indene-4-carboxyl-CoA + Acetyl-CoA (R13479, EC 2.3.1.16). Catalysed by acetyl-CoA acyltransferase: EO087_00900.
  9-Carboxy-6-methyl-3,7-dioxononanoyl-CoA => Acetyl-CoA + 7-Carboxy-4-methyl-5-oxoheptanoyl-CoA. 9-Carboxy-6-methyl-3,7-dioxononanoyl-CoA + CoA <=> 7-Carboxy-4-methyl-5-oxoheptanoyl-CoA + Acetyl-CoA (R13483, EC 2.3.1.16). Catalysed by acetyl-CoA acyltransferase: EO087_00900.
  3,24-Dioxocholest-4-en-26-oyl-CoA => Propanoyl-CoA + 3-Oxochol-4-en-24-oyl-CoA. 3,24-Dioxocholest-4-en-26-oyl-CoA + CoA <=> 3-Oxochol-4-en-24-oyl-CoA + Propanoyl-CoA (R13467, EC 2.3.1.16). Catalysed by acetyl-CoA acyltransferase: EO087_00900.
  3,22-Dioxochol-4-en-24-oyl-CoA => Acetyl-CoA + 3-Oxopregnene-20-carboxyl-CoA. 3,22-Dioxochol-4-en-24-oyl-CoA + CoA <=> 3-Oxopregnene-20-carboxyl-CoA + Acetyl-CoA (R13471, EC 2.3.1.16). Catalysed by acetyl-CoA acyltransferase: EO087_00900.
